Pathway: RNA degradation - Halomonas sp. KO116
KEGG pathway hak03018
Organism: Halomonas sp. KO116 (Prokaryotes > Bacteria > other Gammaproteobacteria > Halomonas)
Genes are placed on KEGG's reference pathway by orthology. The organism may not use every step.
Class: Genetic Information Processing > Folding, sorting and degradation

Genes
- KO116_01042: Polyphosphate kinase [K00937; EC 2.7.4.1]
- KO116_04004: Polyribonucleotide nucleotidyltransferase [K00962; EC 2.7.7.8]
- KO116_03991: poly(A) polymerase [K00970; EC 2.7.7.19]
- KO116_03584: Enolase [K01689; EC 4.2.1.11]
- KO116_00790: ATP-dependent DNA helicase RecQ [K03654; EC 5.6.2.4]
- KO116_02358: ATP-dependent DNA helicase, RecQ family [K03654; EC 5.6.2.4]
- KO116_03734: ATP-dependent DNA helicase, RecQ family [K03654; EC 5.6.2.4]
- KO116_02598: DEAD/DEAH box helicase domain protein [K03732; EC 5.6.2.7]
- KO116_02429: 60 kDa chaperonin [K04077; EC 5.6.1.7]
- KO116_03322: DEAD/DEAH box helicase domain protein [K05592; EC 5.6.2.7]
- KO116_02635: ribonuclease, Rne/Rng family [K08300; EC 3.1.26.12]
- KO116_02973: RNA pyrophosphohydrolase [K08311; EC 3.6.1.-]
- KO116_01865: DEAD/DEAH box helicase domain protein [K11927; EC 5.6.2.7]
- KO116_02050: DEAD/DEAH box helicase domain protein [K11927; EC 5.6.2.7]
- KO116_01639: ribonuclease R [K12573; EC 3.1.13.1]
